One subsystem of Path2Models BMID000000140739, a genome-scale metabolic model of Koribacter versatilis (strain Ellin345): 10 reactions and 7 genes.
The model assigns no subsystems; reactions are grouped by the KEGG pathway of their KEGG reaction, so a group may be only a fragment of its pathway. Arrows are two-way because the pipeline did not curate directions.

1. Biotinyl-5'-AMP:apo-[carboxylase] ligase (AMP-forming), EC 6.3.4.10, 6.3.4.11, 6.3.4.15, 6.3.4.9
   H(+) + AMP + Holo-[carboxylase] <-> biotinyl-5'-AMP + Apo-[carboxylase]  (intracellular)
   Genes: Acid345_0135
   KEGG R05145

2. biotin:CoA ligase (AMP-forming), EC 6.2.1.11, 6.3.4.10, 6.3.4.11, 6.3.4.15, 6.3.4.9
   H(+) + ATP + biotin <-> diphosphate(3-) + biotinyl-5'-AMP  (intracellular)
   Genes: Acid345_0135
   KEGG R01074

3. 3-hydroxyglutaryl-[acp]-methyl-ester:NADP+ oxidoreductase, EC 1.1.1.100
   H(+) + NADPH + 3-Ketoglutaryl-[acp] methyl ester <-> NADP(+) + 3-Hydroxyglutaryl-[acp] methyl ester  (intracellular)
   Genes: Acid345_0026 or Acid345_0265 or Acid345_1374
   KEGG R10116

4. 3-hydroxyglutaryl-[acp]-methyl-ester hydro-lyase, EC 4.2.1.59
   H2O + Enoylglutaryl-[acp] methyl ester <-> 3-Hydroxyglutaryl-[acp] methyl ester  (intracellular)
   Genes: Acid345_0236
   KEGG R10117

5. glutaryl-[acp]-methyl-ester:NADP+ oxidoreductase, EC 1.3.1.10
   H(+) + NADPH + Enoylglutaryl-[acp] methyl ester <-> NADP(+) + Glutaryl-[acp] methyl ester  (intracellular)
   Genes: Acid345_3279
   KEGG R10118

6. glutaryl-[acp]-methyl-ester:malonyl-[acyl-carrier protein] C-acyltransferase (decarboxylating), EC 2.3.1.179, 2.3.1.41
   CO(2) + holo-[acyl-carrier protein] + 3-Ketopimeloyl-[acp] methyl ester <-> carboxyacetyl-[acyl-carrier protein] + Glutaryl-[acp] methyl ester  (intracellular)
   Genes: Acid345_4506
   KEGG R10119

7. malonyl-[acyl-carrier protein]-methyl-ester:malonyl-[acyl-carrier protein] C-acyltransferase, EC 2.3.1.179, 2.3.1.41
   CO(2) + holo-[acyl-carrier protein] + 3-Ketoglutaryl-[acp] methyl ester <-> carboxyacetyl-[acyl-carrier protein] + Malonyl-[acp] methyl ester  (intracellular)
   Genes: Acid345_4506
   KEGG R10115

8. 3-hydroxypimeloyl-[acp]-methyl-ester:NADP+ oxidoreductase, EC 1.1.1.100
   H(+) + NADPH + 3-Ketopimeloyl-[acp] methyl ester <-> NADP(+) + 3-Hydroxypimeloyl-[acp] methyl ester  (intracellular)
   Genes: Acid345_0026 or Acid345_0265 or Acid345_1374
   KEGG R10120

9. 3-hydroxypimeloyl-[acp]-methyl-ester hydro-lyase, EC 4.2.1.59
   H2O + Enoylpimeloyl-[acp] methyl ester <-> 3-Hydroxypimeloyl-[acp] methyl ester  (intracellular)
   Genes: Acid345_0236
   KEGG R10121

10. pimelyl-[acyl-carrier protein]-methyl-ester:NADP+ oxidoreductase, EC 1.3.1.10
   H(+) + NADPH + Enoylpimeloyl-[acp] methyl ester <-> Pimelyl-[acyl-carrier protein] methyl ester + NADP(+)  (intracellular)
   Genes: Acid345_3279
   KEGG R10122

Genes: Acid345_0135, Acid345_0026, Acid345_0265, Acid345_1374, Acid345_0236, Acid345_3279, Acid345_4506

Subsystem: Biotin metabolism